Sulfur metabolism in Enterococcus hirae (strain ATCC 9790 / DSM 20160 / JCM 8729 / LMG 6399 / NBRC 3181 / NCIMB 6459 / NCDO 1258)
Subsystem of Path2Models BMID000000142748, a genome-scale metabolic model of Enterococcus hirae (strain ATCC 9790 / DSM 20160 / JCM 8729 / LMG 6399 / NBRC 3181 / NCIMB 6459 / NCDO 1258). It holds 2 reactions and 3 genes.
The model assigns no subsystems; reactions are grouped by the KEGG pathway of their KEGG reaction, so a group may be only a fragment of its pathway. Arrows are two-way because the pipeline did not curate directions.

1. O3-acetyl-L-serine:hydrogen-sulfide 2-amino-2-carboxyethyltransferase (MNXR30965_i), EC 2.5.1.47, 2.5.1.49, 2.5.1.65, 4.2.99.8
   acetate + L-cysteine zwitterion <=> O-acetyl-L-serine zwitterion + hydrogen sulfide  (intracellular)
   Genes: EHR_03165 or EHR_12325
   KEGG R00897

2. acetyl-CoA:L-serine O-acetyltransferase (MNXR4808_i), EC 2.3.1.30
   CoA + O-acetyl-L-serine zwitterion <=> acetyl-CoA(4-) + L-serine  (intracellular)
   Genes: EHR_05485
   KEGG R00586